One subsystem of filtered-Reactions.tbl (DriesClose/Validation-PaRMMoSaHN), a genome-scale metabolic model of an organism or community that the file does not name: 6 reactions and 2 genes.

reaction | equation | compartment | EC | gene rule | PMID
D-glucose-6-phosphate aldose-ketose-isomerase | D-glucose-6-phosphate <-> D-fructose-6-phosphate | cytosol | 5.3.1.9 | NOEMGP_13320 | -
L-glutamine:D-fructose-6-phosphate isomerase (deaminating) | L-Glutamine + D-fructose-6-phosphate <-> L-Glutamate + D-Glucosamine phosphate | cytosol | 2.6.1.16, 5.3.1.19 | NOEMGP_02945 | -
L-glutamine:D-fructose-6-phosphate isomerase (deaminating) | L-Glutamine + 6-O-phosphonato-beta-D-fructofuranose <-> L-Glutamate + D-Glucosamine phosphate | cytosol | 2.6.1.16, 5.3.1.19 | NOEMGP_02945 | -
beta-D-Glucose 6-phosphate ketol-isomerase | beta-D-Glucose 6-phosphate <-> D-fructose-6-phosphate | cytosol | 5.3.1.9 | NOEMGP_13320 | -
alpha-D-Glucose 6-phosphate ketol-isomerase | D-glucose-6-phosphate <-> beta-D-Glucose 6-phosphate | cytosol | 5.3.1.9 | NOEMGP_13320 | -
alpha-D-Glucose 6-phosphate ketol-isomerase | 6-O-phosphonato-alpha-D-glucopyranose <-> 6-O-phosphonato-beta-D-fructofuranose | cytosol | 5.3.1.9 | NOEMGP_13320 | -

Genes: NOEMGP_02945, NOEMGP_13320

Subsystem: UDP-N-acetyl-D-galactosamine biosynthesis III